A KEGG organism pathway
Organism: Bacillus pumilus SH-B9 (Prokaryotes > Bacteria > Bacilli > Bacillus)
Projected from a reference pathway through KEGG orthologs, so not all of it need apply to this organism.

Reaction sequence 1
(1) L-Aspartate => Iminoaspartate. L-Aspartate + Oxygen <=> Iminoaspartate + Hydrogen peroxide (R00481, EC 1.4.3.16). Catalysed by L-aspartate oxidase: UP12_12205.
(2) Iminoaspartate => Quinolinate. Quinolinate + 2 H2O + Orthophosphate <=> Iminoaspartate + Glycerone phosphate (R04292, EC 2.5.1.72). Catalysed by quinolinate synthase: UP12_12195.
(3) Quinolinate => Nicotinate D-ribonucleotide. Nicotinate D-ribonucleotide + Diphosphate + CO2 <=> Quinolinate + 5-Phospho-alpha-D-ribose 1-diphosphate (R03348, EC 2.4.2.19). Catalysed by nicotinate-nucleotide pyrophosphorylase (carboxylating): UP12_12200.
(4) Nicotinate D-ribonucleotide <=> Deamino-NAD+. ATP + Nicotinate D-ribonucleotide <=> Diphosphate + Deamino-NAD+ (R03005, EC 2.7.7.18). Catalysed by nicotinate-nucleotide adenylyltransferase: UP12_11650.
(5) Deamino-NAD+ => NAD+. ATP + Deamino-NAD+ + Ammonia <=> AMP + Diphosphate + NAD+ (R00189, EC 6.3.1.5). Catalysed by NAD+ synthase: UP12_01775.

Further reactions
Succinate semialdehyde => Succinate. Succinate semialdehyde + NAD+ + H2O <=> Succinate + NADH + H+ (R00713, EC 1.2.1.16). Catalysed by succinate-semialdehyde dehydrogenase / glutarate-semialdehyde dehydrogenase: gabD (UP12_02180).
Succinate semialdehyde => Succinate. Succinate semialdehyde + NADP+ + H2O <=> Succinate + NADPH + H+ (R00714, EC 1.2.1.16, 1.2.1.79). Catalysed by succinate-semialdehyde dehydrogenase / glutarate-semialdehyde dehydrogenase: gabD.
Nicotinate D-ribonucleotide <=> Nicotinate. Nicotinate D-ribonucleotide + Diphosphate + ADP + Orthophosphate <=> Nicotinate + 5-Phospho-alpha-D-ribose 1-diphosphate + ATP + H2O + H+ (R01724, EC 6.3.4.21). Catalysed by nicotinate phosphoribosyltransferase: UP12_14990.
Nicotinate D-ribonucleotide => Nicotinate D-ribonucleoside. Nicotinate D-ribonucleotide + H2O <=> Nicotinate D-ribonucleoside + Orthophosphate (R03346, EC 3.1.3.5). Catalysed by 5'-nucleotidase: UP12_15255; 2',3'-cyclic-nucleotide 2'-phosphodiesterase / 3'-nucleotidase / 5'-nucleotidase: cpdB (UP12_03975).
Nicotinate D-ribonucleoside <=> Nicotinate. Nicotinate D-ribonucleoside + Orthophosphate <=> Nicotinate + alpha-D-Ribose 1-phosphate + H+ (R02295, EC 2.4.2.1). Catalysed by purine-nucleoside phosphorylase: UP12_10570; purine-nucleoside phosphorylase: UP12_09635.
Nicotinamide D-ribonucleotide <=> NAD+. ATP + Nicotinamide D-ribonucleotide <=> Diphosphate + NAD+ (R00137, EC 2.7.7.18). Catalysed by nicotinate-nucleotide adenylyltransferase: UP12_11650.
NAD+ => NADP+. ATP + NAD+ <=> ADP + NADP+ (R00104, EC 2.7.1.23). Catalysed by NAD+ kinase: ppnK (UP12_13230), ppnK (UP12_05790).
Nicotinamide D-ribonucleotide => Nicotinamide-beta-riboside. Nicotinamide D-ribonucleotide + H2O <=> Nicotinamide-beta-riboside + Orthophosphate (R02323, EC 3.1.3.5). Catalysed by 5'-nucleotidase: UP12_15255; 2',3'-cyclic-nucleotide 2'-phosphodiesterase / 3'-nucleotidase / 5'-nucleotidase: cpdB.
Nicotinamide-beta-riboside <=> Nicotinamide. Nicotinamide-beta-riboside + Orthophosphate <=> Nicotinamide + alpha-D-Ribose 1-phosphate (R02294, EC 2.4.2.1). Catalysed by purine-nucleoside phosphorylase: UP12_10570; purine-nucleoside phosphorylase: UP12_09635.

Name of this pathway: Nicotinate and nicotinamide metabolism - Bacillus pumilus SH-B9
KEGG pathway bpus00760
Class: Metabolism > Metabolism of cofactors and vitamins

Modules complete in this genome
NAD biosynthesis, aspartate => quinolinate => NAD (M00115)
